Alternate Carbon, Ascorbate and Aldarate Metabolism in an organism or community that the file does not name
Subsystem of SRR9222056.asm1 (Gibbons-Lab/2021_microbiome_course_data), a genome-scale metabolic model of an organism or community that the file does not name. It holds 3 reactions and 1 gene.
The model file names no subsystems; reactions are grouped by the subsystem or pathway that their identifiers have in BiGG, VMH, KEGG or MetaCyc, so a group may be only a fragment of its pathway.

reaction | equation | compartment | EC | gene rule | PMID
2 5 diketo D gluconate reductase | 2,5-diketo-D-gluconate + H+ + NADPH => 2-Dehydro-D-gluconate + NADP+ | cytosol | - | k79_125_176 | -
Ketoglutarate semialdehyde dehydrogenase | 2 5 Dioxopentanoate + H2O + NADP+ <=> 2-Oxoglutarate + 2 H+ + NADPH | cytosol | - | - | -
Glucoronate dehydrogenase | D-Glucuronate + H2O + NAD+ <=> D-Glucarate + 2 H+ + NADH | cytosol | - | - | -